protein (wtscott31/megasphaera-mjr8396c-gem): pyrimidine deoxyribonucleotides de novo biosynthesis III
Organism: an organism or community that the file does not name
21 reactions and 6 genes.

- H2O + ATP -> Phosphate + H+ + ADP in the cytosol. ATP phosphohydrolase (protein-secreting) (EC 7.1.2.2), encoded by WP_038445151.1 or WP_003806539.1.
- H2O + NAD -> 2 H+ + AMP + Nicotinamide ribonucleotide in the cytosol. NAD+ phosphohydrolase (EC 3.6.1.23, 3.6.1.9), encoded by WP_021913806.1 or WP_038445160.1.
- ADP + 2'-Deoxy-5-hydroxymethylcytidine-5'-diphosphate <-> H+ + ATP + 5-Hydroxymethyldeoxycytidylate in the cytosol. ATP:5-hydroxymethyldeoxycytidylate phosphotransferase (EC 2.7.4.12, 2.7.4.13, 2.7.4.9), encoded by WP_003807542.1.
- H2O + FAD -> 2 H+ + AMP + FMN in the cytosol. FAD nucleotidohydrolase (EC 3.6.1.23, 3.6.1.9), encoded by WP_021913806.1 or WP_038445160.1.
- H2O + UDP-glucose -> 2 H+ + UMP + Glucose-1-phosphate in the cytosol. UDP-glucose glucophosphohydrolase (EC 3.6.1.23, 3.6.1.9), encoded by WP_021913806.1 or WP_038445160.1.
- H2O + GTP -> PPi + 2 H+ + GMP in the cytosol. GTP diphosphohydrolase (diphosphate-forming) (EC 3.6.1.23, 3.6.1.9), encoded by WP_021913806.1 or WP_038445160.1.
- H2O + 3-phosphoadenylylsulfate -> 2 H+ + Adenosine 3-5-bisphosphate + Sulfate in the cytosol. 3'-phosphoadenylyl-sulfate sulfohydrolase (EC 3.6.1.23, 3.6.1.9), encoded by WP_021913806.1 or WP_038445160.1.
- H2O + UTP -> PPi + 2 H+ + UMP in the cytosol. Uridine triphosphate pyrophosphohydrolase (EC 3.6.1.23, 3.6.1.9), encoded by WP_021913806.1 or WP_038445160.1.
- H2O + ITP -> PPi + 2 H+ + IMP in the cytosol. Inosine 5'-triphosphate pyrophosphohydrolase (EC 3.6.1.23, 3.6.1.9), encoded by WP_021913806.1 or WP_038445160.1.
- H2O + dGTP -> PPi + 2 H+ + dGMP in the cytosol. 2'-Deoxyguanosine 5'-triphosphate diphosphohydrolase (EC 3.6.1.23, 3.6.1.9), encoded by WP_021913806.1 or WP_038445160.1.
- H+ + ATP + dGMP <-> ADP + dGDP in the cytosol. ATP:(d)GMP phosphotransferase (EC 2.7.4.12, 2.7.4.13, 2.7.4.9), encoded by WP_003807542.1 or WP_003808618.1.
- H+ + ATP + dTMP <-> ADP + dTDP in the cytosol. ATP:dTMP phosphotransferase (EC 2.7.4.12, 2.7.4.13, 2.7.4.9), encoded by WP_003807542.1.
- H2O + dUTP -> PPi + 2 H+ + dUMP in the cytosol. dUTP nucleotidohydrolase (EC 3.6.1.23, 3.6.1.9), encoded by WP_021913806.1 or WP_038445160.1.
- H+ + ATP + dUMP <-> ADP + dUDP in the cytosol. ATP:dUMP phosphotransferase (EC 2.7.4.12, 2.7.4.13, 2.7.4.9), encoded by WP_003807542.1.
- H2O + XTP -> PPi + 2 H+ + XMP in the cytosol. XTP pyrophosphohydrolase (EC 3.6.1.23, 3.6.1.9), encoded by WP_021913806.1 or WP_038445160.1.
- H2O + Deamido-NAD -> 2 H+ + AMP + Nicotinate ribonucleotide in the cytosol. Deamino-NAD+ nucleotidohydrolase (EC 3.6.1.23, 3.6.1.9), encoded by WP_021913806.1 or WP_038445160.1.
- H2O + Dephospho-CoA -> 2 H+ + AMP + Phosphopantetheine in the cytosol. Dephospho-CoA nucleotidohydrolase (EC 3.6.1.23, 3.6.1.9), encoded by WP_021913806.1 or WP_038445160.1.
- H2O + dITP -> PPi + 2 H+ + dIMP in the cytosol. 2'-Deoxyinosine-5'-triphosphate pyrophosphohydrolase (EC 3.6.1.23, 3.6.1.9), encoded by WP_021913806.1 or WP_038445160.1.
- H2O + Dinucleotide -> 2 Mononucleotide in the cytosol. Dinucleotide nucleotidohydrolase (EC 3.6.1.23, 3.6.1.9), encoded by WP_021913806.1 or WP_038445160.1.
- ATP + Deoxynucleoside phosphate <-> ADP + Deoxynucleoside diphosphate in the cytosol. ATP:deoxynucleoside-phosphate phosphotransferase (EC 2.7.4.12, 2.7.4.13, 2.7.4.9), encoded by WP_003807542.1.
- H2O + 6-Thioinosine-5'-triphosphate -> PPi + H+ + 6-Thioinosine 5'-monophosphate in the cytosol. inosine triphosphate pyrophosphatase (EC 3.6.1.23, 3.6.1.9), encoded by WP_021913806.1 or WP_038445160.1.